output_orthofinder_from_ec042 (PaulineGHG/aucomana): L-lysine degradation I
Organism: an organism or community that the file does not name
3 reactions and 4 genes.

1. lysine decarboxylase, inducible (LYSDECARBOX-RXN)
   L-lysine + H+ => cadaverine + CO2  (cytosol)
   Genes: (EcHS_A4372) or (EcHS_A0188)

2. putrescine aminotransferase (RXN0-7317)
   cadaverine + 2-oxoglutarate <=> 5-aminopentanal + glutamate  (cytosol)
   Genes: EcHS_A3255

3. gamma-aminobutyraldehyde dehydrogenase (RXN0-7318)
   5-aminopentanal + NAD+ + H2O => 5-aminopentanoate + NADH + 2 H+  (cytosol)
   Genes: EcHS_A1528

Genes: EcHS_A4372, EcHS_A0188, EcHS_A3255, EcHS_A1528